Pathway: Fatty acid biosynthesis - Saccharolobus islandicus M.16.27
KEGG pathway sim00061
Organism: Saccharolobus islandicus M.16.27 (Prokaryotes > Archaea > Thermoproteota > Saccharolobus)
The steps and any description are KEGG's general ones. This genome's genes are matched to them by orthology.
Class: Metabolism > Lipid metabolism

## Reactions
- Acetoacetyl-[acp] <=> (3R)-3-Hydroxybutanoyl-[acyl-carrier protein]. (3R)-3-Hydroxybutanoyl-[acyl-carrier protein] + NADP+ <=> Acetoacetyl-[acp] + NADPH + H+ (R04533, EC 1.1.1.100). Catalysed by 3-oxoacyl-[acyl-carrier protein] reductase: M1627_0086, M1627_0100, M1627_0290, M1627_2328, M1627_1299.
- 3-Oxohexanoyl-[acp] <=> (3R)-3-Hydroxyhexanoyl-[acyl-carrier protein]. (3R)-3-Hydroxyhexanoyl-[acyl-carrier protein] + NADP+ <=> 3-Oxohexanoyl-[acp] + NADPH + H+ (R04953, EC 1.1.1.100). Catalysed by 3-oxoacyl-[acyl-carrier protein] reductase: M1627_0086, M1627_0100, M1627_0290, M1627_2328, M1627_1299.
- 3-Oxooctanoyl-[acp] <=> (3R)-3-Hydroxyoctanoyl-[acyl-carrier protein]. (3R)-3-Hydroxyoctanoyl-[acyl-carrier protein] + NADP+ <=> 3-Oxooctanoyl-[acp] + NADPH + H+ (R04536, EC 1.1.1.100). Catalysed by 3-oxoacyl-[acyl-carrier protein] reductase: M1627_0086, M1627_0100, M1627_0290, M1627_2328, M1627_1299.
- 3-Oxodecanoyl-[acp] <=> (3R)-3-Hydroxydecanoyl-[acyl-carrier protein]. (3R)-3-Hydroxydecanoyl-[acyl-carrier protein] + NADP+ <=> 3-Oxodecanoyl-[acp] + NADPH (R04534, EC 1.1.1.100). Catalysed by 3-oxoacyl-[acyl-carrier protein] reductase: M1627_0086, M1627_0100, M1627_0290, M1627_2328, M1627_1299.
- 3-Oxododecanoyl-[acp] <=> (3R)-3-Hydroxydodecanoyl-[acyl-carrier protein]. (3R)-3-Hydroxydodecanoyl-[acyl-carrier protein] + NADP+ <=> 3-Oxododecanoyl-[acp] + NADPH + H+ (R04964, EC 1.1.1.100). Catalysed by 3-oxoacyl-[acyl-carrier protein] reductase: M1627_0086, M1627_0100, M1627_0290, M1627_2328, M1627_1299.
- 3-Oxotetradecanoyl-[acp] <=> (3R)-3-Hydroxytetradecanoyl-[acyl-carrier protein]. (3R)-3-Hydroxytetradecanoyl-[acyl-carrier protein] + NADP+ <=> 3-Oxotetradecanoyl-[acp] + NADPH + H+ (R04566, EC 1.1.1.100). Catalysed by 3-oxoacyl-[acyl-carrier protein] reductase: M1627_0086, M1627_0100, M1627_0290, M1627_2328, M1627_1299.
- 3-Oxohexadecanoyl-[acp] <=> (3R)-3-Hydroxypalmitoyl-[acyl-carrier protein]. (3R)-3-Hydroxypalmitoyl-[acyl-carrier protein] + NADP+ <=> 3-Oxohexadecanoyl-[acp] + NADPH + H+ (R04543, EC 1.1.1.100). Catalysed by 3-oxoacyl-[acyl-carrier protein] reductase: M1627_0086, M1627_0100, M1627_0290, M1627_2328, M1627_1299.
- Hexadecanoic acid => Palmitoyl-CoA. ATP + Hexadecanoic acid + CoA <=> AMP + Palmitoyl-CoA + Diphosphate (R01280, EC 6.2.1.3). Catalysed by long-chain-fatty-acid---CoA ligase: M1627_2376, M1627_1852, M1627_0806, M1627_0878.
- 3-Oxoacyl-[acyl-carrier protein] <=> (3R)-3-Hydroxyacyl-[acyl-carrier protein]. (3R)-3-Hydroxyacyl-[acyl-carrier protein] + NADP+ <=> 3-Oxoacyl-[acyl-carrier protein] + NADPH + H+ (R02767, EC 1.1.1.100). Catalysed by 3-oxoacyl-[acyl-carrier protein] reductase: M1627_0086, M1627_0100, M1627_0290, M1627_2328, M1627_1299.
- 3-Oxostearoyl-[acp] <=> (3R)-3-Hydroxyoctadecanoyl-[acyl-carrier protein]. 3-Oxostearoyl-[acp] + NADPH + H+ <=> (3R)-3-Hydroxyoctadecanoyl-[acyl-carrier protein] + NADP+ (R07763, EC 1.1.1.100). Catalysed by 3-oxoacyl-[acyl-carrier protein] reductase: M1627_0086, M1627_0100, M1627_0290, M1627_2328, M1627_1299.
- Long-chain fatty acid => Long-chain acyl-CoA. ATP + Long-chain fatty acid + CoA <=> AMP + Diphosphate + Long-chain acyl-CoA (R00390, EC 6.2.1.3). Catalysed by long-chain-fatty-acid---CoA ligase: M1627_2376, M1627_1852, M1627_0806, M1627_0878.

## Modules complete in this genome
- beta-Oxidation, acyl-CoA synthesis (M00086)
